One subsystem of RA7 (SystemsBioinformatics/pub-data), a genome-scale metabolic model of Pseudomonas putida KT2440: 3 reactions and 3 genes.

1. uroporphyrinogen decarboxylase;uroporphyrinogen-III decarboxylase;uroporphyrinogen III decarboxylase, EC 4.1.1.37
   4 H+ + uroporphyrinogen-III -> 4 CO2 + coproporphyrinogen III  (system)
   Genes: PP_5074

2. coproporphyrinogen III oxidase;coproporphyrinogen-III oxidase, EC 1.3.3.3
   coproporphyrinogen III + oxygen + 2 H+ -> 2 CO2 + protoporphyrinogen IX + 2 H2O  (system)
   Genes: PP_0073

3. magnesium chelatase, EC 6.6.1.1
   ATP + Mg2+ + protoporphyrin IX + H2O -> ADP + Mg-protoporphyrin + 3 H+ + phosphate  (system)
   Genes: PP_3506

Subsystem: 3,8-divinyl-chlorophyllide a biosynthesis I (aerobic, light-dependent)